One subsystem of Lactobacillus salivarius strain JCM 1040 (Tjmoutinho/Lactobacillus), a genome-scale metabolic model of Ligilactobacillus salivarius: 3 reactions and 6 genes.
The model file names no subsystems; reactions are grouped by the subsystem or pathway that their identifiers have in BiGG, VMH, KEGG or MetaCyc, so a group may be only a fragment of its pathway.

reaction | equation | compartment | EC | gene rule | PMID
Sedoheptulose 1,7-bisphosphate D-glyceraldehyde-3-phosphate-lyase | Sedoheptulose 1,7-bisphosphate ⇌ Glycerone-phosphate + D-Erythrose4-phosphate | cytosol | 4.1.2.-, 4.1.2.13 | 1624__SBML_DOT7SBML_DOT__peg_._1380 | -
D-Fructose 6-phosphate:D-glyceraldehyde-3-phosphate glycolaldehyde transferase | D-fructose-6-phosphate + Glyceraldehyde3-phosphate ⇌ D-Xylulose5-phosphate + D-Erythrose4-phosphate | cytosol | 2.2.1.1 | 1624__SBML_DOT7SBML_DOT__peg_._1117 or 1624__SBML_DOT7SBML_DOT__peg_._866 | -
D-fructose-6-phosphate D-erythrose-4-phosphate-lyase (adding phosphate; acetyl-phosphate-forming) | Phosphate + D-fructose-6-phosphate → H2O + Acetylphosphate + D-Erythrose4-phosphate | cytosol | 4.1.2.22 | 1624__SBML_DOT7SBML_DOT__peg_._1125 or 1624__SBML_DOT7SBML_DOT__peg_._1126 or 1624__SBML_DOT7SBML_DOT__peg_._525 | -

Genes: 1624__SBML_DOT7SBML_DOT__peg_._1380, 1624__SBML_DOT7SBML_DOT__peg_._1125, 1624__SBML_DOT7SBML_DOT__peg_._1126, 1624__SBML_DOT7SBML_DOT__peg_._525, 1624__SBML_DOT7SBML_DOT__peg_._1117, 1624__SBML_DOT7SBML_DOT__peg_._866

Subsystem: Carbon fixation in photosynthetic organisms